Valine, leucine and isoleucine biosynthesis in Methylococcus capsulatus str. Bath
Subsystem of Methylococcus_capsulatus_Bath-GEM_v1.0 (mishakula-group/Dechloromonas_agitata_GSM), a genome-scale metabolic model of Methylococcus capsulatus str. Bath. It holds 4 reactions and 1 gene.
The model file names no subsystems; reactions are grouped by the subsystem or pathway that their identifiers have in BiGG, VMH, KEGG or MetaCyc, so a group may be only a fragment of its pathway.

1. Ketol-acid reductoisomerase (KARI), EC 1.1.1.86, 5.4.99.3
   (S)-2-hydroxy-2-ethyl-3-oxobutanoate ⇌ (R)-3-hydroxy-3-methyl-2-oxopentanoate  (cytosol)
   Genes: ilvC

2. Ketol-acid reductoisomerase, (R)-2,3-Dihydroxy-3-methylpentanoate forming (KARI_23dhmp), EC 1.1.1.86
   (R)-3-hydroxy-3-methyl-2-oxopentanoate + H(+) + NADPH → (2R,3R)-2,3-dihydroxy-3-methylpentanoate + NADP(+)  (cytosol)
   Genes: ilvC

3. Ketol-acid reductoisomerase, (R)-2,3-Dihydroxy-3-methylbutanoate forming (KARI_23dhmb), EC 1.1.1.86
   3-hydroxy-3-methyl-2-oxobutanoate + H(+) + NADPH → 2,3-dihydroxy-3-methylbutanoate + NADP(+)  (cytosol)
   Genes: ilvC

4. Ketol-acid reductoisomerase,  3-Hydroxy-3-methyl-2-oxobutanoic acid forming (KARI_3hmoa), EC 1.1.1.86, 5.4.99.3
   3-hydroxy-3-methyl-2-oxobutanoate → 2-acetyllactate  (cytosol)
   Genes: ilvC